# Quorum sensing - Synechocystis sp. IPPAS B-1465
KEGG pathway syo02024
Organism: Synechocystis sp. IPPAS B-1465 (Prokaryotes > Bacteria > Cyanobacteriota > Synechocystis)
Derived from the reference map by orthology, which does not show that the pathway is active here.
Class: Cellular Processes > Cellular community - prokaryotes

Genes:
* C7I86_08425: RNA-binding protein hfq [K03666]
* trpE (C7I86_00575): anthranilate synthase component I [K01657; EC 4.1.3.27]
* C7I86_12105: aminodeoxychorismate/anthranilate synthase component II [K01658; EC 4.1.3.27]
* C7I86_02975: hypothetical protein [K06998; EC 5.3.3.17]
* C7I86_02525: glutamate decarboxylase [K01580; EC 4.1.1.15]
* C7I86_10220: spermidine/putrescine ABC transporter substrate-binding protein [K02055]
* C7I86_02325: long-chain fatty acid--CoA ligase [K01897; EC 6.2.1.3]
* C7I86_03545: Crp/Fnr family transcriptional regulator [K10914]
* C7I86_08760: Crp/Fnr family transcriptional regulator [K10914]
* C7I86_17300: Crp/Fnr family transcriptional regulator [K10914]
* ribD (C7I86_12190): bifunctional diaminohydroxyphosphoribosylaminopyrimidine deaminase/5-amino-6-(5-phosphoribosylamino)uracil reductase [K11752; EC 3.5.4.26, 1.1.1.193]
* C7I86_06035: peptide ABC transporter substrate-binding protein [K02035]
* C7I86_06240: peptide ABC transporter substrate-binding protein [K02035]
* C7I86_05715: ABC transporter permease [K02033]
* C7I86_11535: ABC transporter permease [K02033]
* C7I86_10755: ABC transporter permease [K02034]
* C7I86_13355: ABC transporter permease [K02034]
* C7I86_03475: ABC transporter ATP-binding protein [K02031]
* C7I86_08660: protein translocase component YidC [K03217]
* C7I86_14930: peptidase S8 [K14645; EC 3.4.21.-]
* secE (C7I86_04355): protein translocase subunit SecE [K03073]
* C7I86_10650: preprotein translocase subunit SecG [K03075]
* C7I86_03910: protein translocase subunit SecY [K03076]
* C7I86_12470: protein translocase subunit SecA [K03070; EC 7.4.2.8]
* C7I86_07350: signal recognition particle-docking protein FtsY [K03110]
* ffh (C7I86_09025): signal recognition particle protein [K03106; EC 3.6.5.4]
